Glutathione metabolism in Halomicronema hongdechloris C2206
Subsystem of KBase model GCF_002075285.2, a genome-scale metabolic model of Halomicronema hongdechloris C2206. It holds 4 reactions and 9 genes.
The model file names no subsystems; reactions are grouped by the subsystem or pathway that their identifiers have in BiGG, VMH, KEGG or MetaCyc, so a group may be only a fragment of its pathway.

1. gamma-L-Glutamyl-L-cysteine:glycine ligase (ADP-forming), EC 6.3.2.3
   ATP + Glycine + gamma-Glutamylcysteine -> ADP + Phosphate + GSH + H+  (cytosol)
   Genes: XM38_RS12430
   KEGG R00497

2. glutathione gamma-glutamylaminopeptidase, EC 2.3.2.2, 3.4.19.13
   H2O + GSH <-> L-Glutamate + Cys-Gly  (cytosol)
   Genes: XM38_RS16860 and XM38_RS21180
   KEGG R00494

3. L-cysteinylglycine dipeptidase, EC 3.4.11.1, 3.4.11.2, 3.4.11.23
   H2O + Cys-Gly <-> Glycine + L-Cysteine  (cytosol)
   Genes: (XM38_RS17655 and XM38_RS23825) or XM38_RS01125 or XM38_RS19910 or XM38_RS15410 or XM38_RS19910
   KEGG R00899

4. glutathione:NADP+ oxidoreductase, EC 1.6.4.2, 1.8.1.7
   NADP + 2 GSH <-> NADPH + H+ + Oxidized glutathione  (cytosol)
   Genes: XM38_RS00215
   KEGG R00115